One subsystem of GFM_TBhypometabat9906_SEED_model (celawson87/reverseEcology), a genome-scale metabolic model of an organism or community that the file does not name: 8 reactions and 7 genes.
The model file names no subsystems; reactions are grouped by the subsystem or pathway that their identifiers have in BiGG, VMH, KEGG or MetaCyc, so a group may be only a fragment of its pathway.

1. Isocitrate:NADP+ oxidoreductase (decarboxylating), EC 1.1.1.42
   NADP + Isocitrate <=> H+ + Oxalosuccinate + NADPH  (cytosol_0)
   Genes: kb|g.234916.CDS.392

2. Oxalosuccinate:NADP+ oxidoreductase (decarboxylating), EC 1.1.1.42
   H+ + Oxalosuccinate => CO2 + 2-Oxoglutarate  (cytosol_0)
   Genes: kb|g.234916.CDS.392

3. (S)-malate:NAD+ oxidoreductase, EC 1.1.1.37
   L-Malate + NAD <=> H+ + Oxaloacetate + NADH  (cytosol_0)
   Genes: kb|g.234916.CDS.391

4. Citrate oxaloacetate-lyase ((pro-3S)-CH2COO- -> acetyl-CoA), EC 2.3.3.1
   Oxaloacetate + H2O + Acetyl-CoA => Citrate + H+ + CoA  (cytosol_0)
   Genes: kb|g.234916.CDS.156

5. citrate hydro-lyase, EC 4.2.1.3
   Citrate <=> cis-Aconitate + H2O  (cytosol_0)
   Genes: unknown gene and kb|g.234916.CDS.494

6. isocitrate hydro-lyase, EC 4.2.1.3
   Isocitrate <=> cis-Aconitate + H2O  (cytosol_0)
   Genes: unknown gene and kb|g.234916.CDS.494

7. Isocitrate:NAD+ oxidoreductase (decarboxylating), EC 1.1.1.286
   NAD + Isocitrate => CO2 + NADH + 2-Oxoglutarate  (cytosol_0)
   Genes: kb|g.234916.CDS.253

8. Succinate:CoA ligase (ADP-forming), EC 6.2.1.4
   Succinate + ATP + CoA <=> Succinyl-CoA + Phosphate + ADP  (cytosol_0)
   Genes: kb|g.234916.CDS.767 and kb|g.234916.CDS.768

Subsystem: Citrate cycle (TCA cycle)